D-Amino acid metabolism - Aeromonas hydrophila subsp. hydrophila ATCC 7966
KEGG pathway aha00470
Organism: Aeromonas hydrophila subsp. hydrophila ATCC 7966 (Prokaryotes > Bacteria > other Gammaproteobacteria > Aeromonas)
Genes are placed on KEGG's reference pathway by orthology. The organism may not use every step.
Class: Metabolism > Metabolism of other amino acids

## Reactions
* L-Arginine <=> D-Arginine (R00567, EC 5.1.1.10). Catalysed by amino-acid racemase: AHA_3590; amino-acid racemase: alr-3 (AHA_2607).
* L-Alanine <=> D-Alanine (R00401, EC 5.1.1.1). Catalysed by alanine racemase: alr-1 (AHA_1015), alr-2 (AHA_2536), alr-3.
* D-Alanine => D-Alanyl-D-alanine. ATP + 2 D-Alanine <=> ADP + Orthophosphate + D-Alanyl-D-alanine (R01150, EC 6.3.2.4). Catalysed by D-alanine-D-alanine ligase: AHA_2404.
* L-Glutamine <=> D-Glutamine (R00579, EC 5.1.1.10). Catalysed by amino-acid racemase: AHA_3590; amino-acid racemase: alr-3.
* D-Glutamine => D-Glutamate. D-Glutamine + H2O <=> D-Glutamate + Ammonia (R01579, EC 3.5.1.2). Catalysed by glutaminase: AHA_3480.
* D-Glutamate => UDP-N-acetylmuramoyl-L-alanyl-D-glutamate. ATP + UDP-N-acetylmuramoyl-L-alanine + D-Glutamate <=> ADP + Orthophosphate + UDP-N-acetylmuramoyl-L-alanyl-D-glutamate (R02783, EC 6.3.2.9). Catalysed by UDP-N-acetylmuramoylalanine--D-glutamate ligase: murD (AHA_3886).
* L-Glutamate <=> D-Glutamate (R00260, EC 5.1.1.3). Catalysed by glutamate racemase: murI (AHA_0075).
* L-Serine <=> D-Serine (R00589, EC 5.1.1.10). Catalysed by amino-acid racemase: AHA_3590; amino-acid racemase: alr-3.
* D-Serine <=> Pyruvate. D-Serine <=> Pyruvate + Ammonia (R00221, EC 4.3.1.18). Catalysed by D-serine dehydratase: dsdA (AHA_1438).
* L-Ornithine <=> D-Ornithine (R00672, EC 5.1.1.10). Catalysed by amino-acid racemase: AHA_3590; amino-acid racemase: alr-3.
* D-Phenylalanine => Phenylpyruvate. D-Phenylalanine + H2O + Quinone <=> Phenylpyruvate + Ammonia + Hydroquinone (R01374, EC 1.4.5.1). Catalysed by D-amino-acid dehydrogenase: AHA_1961.
* L-Cysteine <=> D-Cysteine (R00903, EC 5.1.1.10). Catalysed by amino-acid racemase: AHA_3590; amino-acid racemase: alr-3.
* LL-2,6-Diaminoheptanedioate <=> meso-2,6-Diaminoheptanedioate (R02735, EC 5.1.1.7). Catalysed by diaminopimelate epimerase: dapF (AHA_0474).
* meso-2,6-Diaminoheptanedioate => L-Lysine. meso-2,6-Diaminoheptanedioate <=> L-Lysine + CO2 (R00451, EC 4.1.1.20). Catalysed by diaminopimelate decarboxylase: lysA (AHA_0473).
* L-Lysine <=> D-Lysine (R00460, EC 5.1.1.10). Catalysed by amino-acid racemase: AHA_3590; amino-acid racemase: alr-3.
